Metabolic pathways - Streptomyces qaidamensis (part 9 of 10)
KEGG pathway stsi01100
Organism: Streptomyces qaidamensis (Prokaryotes > Bacteria > Actinomycetota > Streptomyces)
Genes are placed on KEGG's reference pathway by orthology. The organism may not use every step.

[Further reactions]
- 4-Guanidinobutanoate <=> 4-Aminobutanoate. L-Arginine + 4-Aminobutanoate <=> L-Ornithine + 4-Guanidinobutanoate (R01989, EC 2.1.4.1). Catalysed by glycine amidinotransferase: A4E84_37140.
- D-Arginine <=> 5-Guanidino-2-oxopentanoate. D-Arginine + H2O + Oxygen <=> 5-Guanidino-2-oxopentanoate + Ammonia + Hydrogen peroxide (R02923, EC 1.4.3.3). Catalysed by D-amino-acid oxidase: A4E84_34650.
- Indole <=> L-Tryptophan. L-Serine + Indole <=> L-Tryptophan + H2O (R00674, EC 4.2.1.20). Catalysed by tryptophan synthase alpha chain: A4E84_10530; tryptophan synthase beta chain: A4E84_10535; tryptophan synthase beta chain: A4E84_01225.
- 3-Dehydroshikimate <=> Shikimate. Shikimate + NAD+ <=> 3-Dehydroshikimate + NADH + H+ (R06847, EC 1.1.1.24). Catalysed by quinate/shikimate dehydrogenase (NAD+): A4E84_34060.
- Pyridoxal phosphate <=> Pyridoxamine phosphate. Pyridoxamine phosphate + H2O + Oxygen <=> Pyridoxal phosphate + Ammonia + Hydrogen peroxide (R00277, EC 1.4.3.5). Catalysed by pyridoxamine 5'-phosphate oxidase: A4E84_17475, A4E84_17650.
- D-Gluconic acid <=> D-Glucono-1,5-lactone. D-Glucono-1,5-lactone + H2O <=> D-Gluconic acid (R01519, EC 3.1.1.17). Catalysed by gluconolactonase: A4E84_17380.
- D-Gluconic acid <=> 6-Phospho-D-gluconate. ATP + D-Gluconic acid <=> ADP + 6-Phospho-D-gluconate (R01737, EC 2.7.1.12). Catalysed by gluconokinase: A4E84_08385, A4E84_27225.
- O-Phospho-L-serine <=> L-Cysteine. O-Phospho-L-serine + Hydrogen sulfide <=> L-Cysteine + Orthophosphate (R07274, EC 2.5.1.47). Catalysed by cysteine synthase: A4E84_04560.
- Androstenedione <=> Androsta-1,4-diene-3,17-dione. Androstenedione + Acceptor <=> Androsta-1,4-diene-3,17-dione + Reduced acceptor (R09884, EC 1.3.99.4). Catalysed by 3-oxosteroid 1-dehydrogenase: A4E84_23440.
- 3-Hydroxy-9,10-secoandrosta-1,3,5(10)-triene-9,17-dione <=> 3,4-Dihydroxy-9,10-secoandrosta-1,3,5(10)-triene-9,17-dione. 3-Hydroxy-9,10-secoandrosta-1,3,5(10)-triene-9,17-dione + Reduced FMN + Oxygen <=> 3,4-Dihydroxy-9,10-secoandrosta-1,3,5(10)-triene-9,17-dione + FMN + H2O (R09819, EC 1.14.14.12). Catalysed by 3-hydroxy-9,10-secoandrosta-1,3,5(10)-triene-9,17-dione monooxygenase: A4E84_30340; 3-hydroxy-9,10-secoandrosta-1,3,5(10)-triene-9,17-dione monooxygenase reductase component: A4E84_17495.
- 3-Hydroxy-5,9,17-trioxo-4,5:9,10-disecoandrosta-1(10),2-dien-4-oate <=> 3-[(3aS,4S,7aS)-7a-Methyl-1,5-dioxo-octahydro-1H-inden-4-yl]propanoate. 3-Hydroxy-5,9,17-trioxo-4,5:9,10-disecoandrosta-1(10),2-dien-4-oate + H2O <=> 3-[(3aS,4S,7aS)-7a-Methyl-1,5-dioxo-octahydro-1H-inden-4-yl]propanoate + (2Z,4Z)-2-Hydroxyhexa-2,4-dienoate (R09883, EC 3.7.1.17). Catalysed by 4,5:9,10-diseco-3-hydroxy-5,9,17-trioxoandrosta-1(10),2-diene-4-oate hydrolase: A4E84_36410.
- 3-[(3aS,4S,7aS)-7a-Methyl-1,5-dioxo-octahydro-1H-inden-4-yl]propanoate <=> 3-[(3aS,4S,7aS)-7a-Methyl-1,5-dioxo-octahydro-1H-inden-4-yl]propanoyl-CoA. ATP + 3-[(3aS,4S,7aS)-7a-Methyl-1,5-dioxo-octahydro-1H-inden-4-yl]propanoate + CoA <=> AMP + Diphosphate + 3-[(3aS,4S,7aS)-7a-Methyl-1,5-dioxo-octahydro-1H-inden-4-yl]propanoyl-CoA (R10769, EC 6.2.1.41). Catalysed by HIP---CoA ligase: A4E84_17385.
- Thymine <=> Thymidine. Thymidine + Orthophosphate <=> Thymine + 2-Deoxy-D-ribose 1-phosphate (R01570, EC 2.4.2.4). Catalysed by thymidine phosphorylase: A4E84_25295.
- Thymidine <=> dTMP. ATP + Thymidine <=> ADP + dTMP (R01567, EC 2.7.1.21). Catalysed by thymidine kinase: A4E84_30055.
- dTTP <=> dTMP. dTTP + H2O <=> dTMP + Diphosphate (R11323, EC 3.6.1.-). Catalysed by nucleoside triphosphate pyrophosphatase: A4E84_25430.
- Thymidine <=> dTMP. dTMP + H2O <=> Thymidine + Orthophosphate (R01569, EC 3.1.3.5). Catalysed by 5'-nucleotidase: A4E84_00240, A4E84_18675; 5'-nucleotidase: A4E84_15015.
- 7,8-Diaminononanoate <=> 8-Amino-7-(carboxyamino)nonanoate. 7,8-Diaminononanoate + CO2 <=> 8-Amino-7-(carboxyamino)nonanoate (R12933, EC 6.3.3.3). Catalysed by dethiobiotin synthetase: A4E84_06135.
- 3-Hydroxypimeloyl-CoA <=> 3-Oxopimeloyl-CoA. 3-Hydroxypimeloyl-CoA + NAD+ <=> 3-Oxopimeloyl-CoA + NADH + H+ (R05305, EC 1.1.1.35). Catalysed by 3-hydroxyacyl-CoA dehydrogenase / enoyl-CoA hydratase / 3-hydroxybutyryl-CoA epimerase: A4E84_34605.
- 3-Oxopimeloyl-CoA <=> Glutaryl-CoA. 3-Oxopimeloyl-CoA + CoA <=> Glutaryl-CoA + Acetyl-CoA (R05586, EC 2.3.1.16). Catalysed by acetyl-CoA acyltransferase: A4E84_00840, A4E84_12140, A4E84_06445, A4E84_30880.
- Biotin <=> Biotinyl-5'-AMP. ATP + Biotin <=> Diphosphate + Biotinyl-5'-AMP (R01074, EC 6.3.4.15). Catalysed by BirA family transcriptional regulator, biotin operon repressor / biotin---[acetyl-CoA-carboxylase] ligase: A4E84_25445.
- Biotinyl-5'-AMP <=> Holo-[carboxylase]. Biotinyl-5'-AMP + Apo-[carboxylase] <=> AMP + Holo-[carboxylase] (R05145, EC 6.3.4.15). Catalysed by BirA family transcriptional regulator, biotin operon repressor / biotin---[acetyl-CoA-carboxylase] ligase: A4E84_25445.
- (S)-Allantoin <=> (R)(-)-Allantoin (R03925, EC 5.1.99.3). Catalysed by allantoin racemase: A4E84_10220.
- Urea <=> HCO3-. Urea + 2 H2O <=> HCO3- + 2 Ammonia (R13420, EC 3.5.1.5). Catalysed by urease subunit alpha: ureC (A4E84_06055), A4E84_28285; urease subunit beta: A4E84_06060; urease subunit gamma: ureA (A4E84_06065); urease subunit gamma/beta: A4E84_28280.
- HCO3- <=> CO2. HCO3- + H+ <=> CO2 + H2O (R10092, EC 4.2.1.1). Catalysed by carbonic anhydrase: A4E84_04875, A4E84_10805, A4E84_13035, A4E84_21570, A4E84_22380, A4E84_31050, A4E84_38735.
- ADP-glucose <=> alpha-Maltose 1-phosphate. ADP-glucose + D-Glucose 1-phosphate <=> ADP + alpha-Maltose 1-phosphate (R11530, EC 2.4.1.342). Catalysed by alpha-maltose-1-phosphate synthase: A4E84_35565.
- alpha-Maltose 1-phosphate <=> Amylose. alpha-Maltose 1-phosphate + Amylose(n) <=> Orthophosphate + Amylose(n+2) (R09994, EC 2.4.99.16). Catalysed by starch synthase (maltosyl-transferring): A4E84_02110.
- Starch <=> Dextrin. Starch <=> Dextrin + Maltose (R02112, EC 3.2.1.1). Catalysed by alpha-amylase: A4E84_11515; maltose alpha-D-glucosyltransferase / alpha-amylase: A4E84_02115, A4E84_27765.
- Maltodextrin <=> Maltose. Maltodextrin + H2O <=> Maltose (R11262, EC 3.2.1.1). Catalysed by alpha-amylase: A4E84_11515; maltose alpha-D-glucosyltransferase / alpha-amylase: A4E84_02115, A4E84_27765.
- Maltose <=> D-Glucose. Maltose + H2O <=> 2 D-Glucose (R00028, EC 3.2.1.20). Catalysed by alpha-glucosidase: A4E84_02960, A4E84_06845, A4E84_09860, A4E84_11520, A4E84_21015, A4E84_31870.
- Maltose <=> alpha,alpha-Trehalose (R01557, EC 5.4.99.16). Catalysed by maltose alpha-D-glucosyltransferase / alpha-amylase: A4E84_02115, A4E84_27765.
- Maltose <=> D-Glucose. Amylose + n D-Glucose <=> n Maltose (R05196, EC 2.4.1.25). Catalysed by 4-alpha-glucanotransferase: A4E84_13970.
- Maltose <=> alpha-Maltose 1-phosphate. ATP + Maltose <=> ADP + alpha-Maltose 1-phosphate (R09945, EC 2.7.1.175). Catalysed by maltokinase: A4E84_02120, A4E84_27760.
- S-Adenosyl-L-homocysteine <=> S-Inosyl-L-homocysteine. S-Adenosyl-L-homocysteine + H2O <=> S-Inosyl-L-homocysteine + Ammonia (R00193, EC 3.5.4.28). Catalysed by 5-methylthioadenosine/S-adenosylhomocysteine deaminase: A4E84_10185, A4E84_34965, A4E84_35930, A4E84_36470.
- 4a-Hydroxytetrahydrobiopterin <=> Dihydrobiopterin. 4a-Hydroxytetrahydrobiopterin <=> Dihydrobiopterin + H2O (R04734, EC 4.2.1.96). Catalysed by 4a-hydroxytetrahydrobiopterin dehydratase: A4E84_33620.
- O-Acetyl-L-serine <=> S-Sulfo-L-cysteine. O-Acetyl-L-serine + Thiosulfate <=> S-Sulfo-L-cysteine + Acetate (R03132, EC 2.5.1.144). Catalysed by S-sulfo-L-cysteine synthase (O-acetyl-L-serine-dependent): A4E84_30675.
- Naringenin <=> Naringenin 7-O-beta-D-glucoside. Naringenin 7-O-beta-D-glucoside + H2O <=> Naringenin + beta-D-Glucose (R13081, EC 3.2.1.21). Catalysed by beta-glucosidase: A4E84_12475, A4E84_29020; beta-glucosidase: A4E84_13255, A4E84_14770, A4E84_32965, A4E84_38660.
- Tyramine <=> 4-Hydroxyphenylacetaldehyde. Tyramine + H2O + Oxygen <=> 4-Hydroxyphenylacetaldehyde + Ammonia + Hydrogen peroxide (R02382, EC 1.4.3.21). Catalysed by primary-amine oxidase: A4E84_31285.
- L-2,4-Diaminobutanoate <=> 1,3-Diaminopropane. L-2,4-Diaminobutanoate <=> 1,3-Diaminopropane + CO2 (R07650, EC 4.1.1.86). Catalysed by L-2,4-diaminobutyrate decarboxylase: A4E84_10410.
- 1,3-Diaminopropane <=> 3-Aminopropanal. 1,3-Diaminopropane + Oxygen + H2O <=> 3-Aminopropanal + Ammonia + Hydrogen peroxide (R03139, EC 1.4.3.21). Catalysed by primary-amine oxidase: A4E84_31285.
- Ectoine <=> 5-Hydroxyectoine. Ectoine + 2-Oxoglutarate + Oxygen <=> 5-Hydroxyectoine + Succinate + CO2 (R08050, EC 1.14.11.55). Catalysed by ectoine hydroxylase: A4E84_09420, A4E84_36765.
- (S)-4-Hydroxymandelonitrile <=> Dhurrin. Dhurrin + H2O <=> (S)-4-Hydroxymandelonitrile + beta-D-Glucose (R10035, EC 3.2.1.21). Catalysed by beta-glucosidase: A4E84_12475, A4E84_29020; beta-glucosidase: A4E84_13255, A4E84_14770, A4E84_32965, A4E84_38660.
- Galactosylceramide <=> GM4. Galactosylceramide + N-Acetylneuraminate <=> GM4 + H2O (R04018, EC 3.2.1.18). Catalysed by sialidase-1: A4E84_11690, A4E84_33700.
- Reduced FMN <=> FMN. Reduced FMN + NADP+ <=> FMN + NADPH + H+ (R05706, EC 1.5.1.38). Catalysed by FMN reductase: A4E84_00625.
- Reduced FMN <=> Prenylated FMNH2. Dimethylallyl phosphate + Reduced FMN <=> Prenylated FMNH2 + Orthophosphate (R11225, EC 2.5.1.129). Catalysed by flavin prenyltransferase: A4E84_23375.
- Formaldehyde <=> Formate. Formaldehyde + NAD+ + H2O <=> Formate + NADH + H+ (R00604, EC 1.2.1.46). Catalysed by glutathione-independent formaldehyde dehydrogenase: A4E84_16645.
- S-(Hydroxymethyl)glutathione <=> S-Formylglutathione. S-(Hydroxymethyl)glutathione + NAD+ <=> S-Formylglutathione + NADH + H+ (R06983, EC 1.1.1.284). Catalysed by S-(hydroxymethyl)glutathione dehydrogenase / alcohol dehydrogenase: A4E84_08550, A4E84_11955.
- (GalNAc)2 (GlcA)1 (S)2 <=> DWA-2. G12336 + H2O <=> DWA-2 + N-Acetylgalactosamine 4-sulfate (R07825, EC 3.2.1.35). Catalysed by hyaluronoglucosaminidase: A4E84_13980.
- D-Galacturonate <=> D-Galactaro-1,5-lactone. D-Galacturonate + NAD+ <=> D-Galactaro-1,5-lactone + NADH + H+ (R10841, EC 1.1.1.203). Catalysed by uronate dehydrogenase: A4E84_09620.
- Dopamine <=> 3,4-Dihydroxyphenylacetaldehyde. Dopamine + H2O + Oxygen <=> 3,4-Dihydroxyphenylacetaldehyde + Ammonia + Hydrogen peroxide (R04300, EC 1.4.3.21). Catalysed by primary-amine oxidase: A4E84_31285.
- 5-Oxoproline <=> L-Glutamate. ATP + 5-Oxoproline + 2 H2O <=> ADP + Orthophosphate + L-Glutamate (R00251, EC 3.5.2.9). Catalysed by 5-oxoprolinase (ATP-hydrolysing): A4E84_06880; 5-oxoprolinase (ATP-hydrolysing) subunit A: A4E84_06940.
- Propanoate <=> Propanoyl-CoA. ATP + Propanoate + CoA <=> ADP + Orthophosphate + Propanoyl-CoA (R00920, EC 6.2.1.13). Catalysed by acetate---CoA ligase (ADP-forming): A4E84_17485.
- Propanoate <=> Propanoyl-CoA. ATP + Propanoate + CoA <=> AMP + Diphosphate + Propanoyl-CoA (R00925, EC 6.2.1.1). Catalysed by acetyl-CoA synthetase: A4E84_03125, A4E84_22375, A4E84_32025.
- Propanoate <=> Propanoyl phosphate. ATP + Propanoate <=> ADP + Propanoyl phosphate (R01353, EC 2.7.2.1). Catalysed by acetate kinase: A4E84_27670.
- D-Tagatose 6-phosphate <=> D-Tagatose 1,6-bisphosphate. D-Tagatose 6-phosphate + ATP <=> D-Tagatose 1,6-bisphosphate + ADP (R03236, EC 2.7.1.11). Catalysed by ATP-dependent phosphofructokinase / diphosphate-dependent phosphofructokinase: A4E84_03000, A4E84_05960, A4E84_10940, A4E84_27680.
- myo-Inositol 4-phosphate <=> myo-Inositol. myo-Inositol 4-phosphate + H2O <=> myo-Inositol + Orthophosphate (R01186, EC 3.1.3.25). Catalysed by myo-inositol-1(or 4)-monophosphatase: A4E84_23120, A4E84_30090.
- Glycerone <=> Glycerone phosphate. Phosphoenolpyruvate + Glycerone <=> Pyruvate + Glycerone phosphate (R01012, EC 2.7.1.121). Catalysed by phosphoenolpyruvate---glycerone phosphotransferase subunit DhaK: A4E84_03435; phosphoenolpyruvate---glycerone phosphotransferase subunit DhaL: A4E84_03440; phosphoenolpyruvate---glycerone phosphotransferase subunit DhaM: A4E84_03445.
- Agmatine <=> N-Carbamoylputrescine. Agmatine + H2O <=> N-Carbamoylputrescine + Ammonia (R01416, EC 3.5.3.12). Catalysed by agmatine deiminase: A4E84_28290.
- 4-Aminobutyraldehyde <=> 4-Aminobutanoate. 4-Aminobutyraldehyde + NADP+ + H2O <=> 4-Aminobutanoate + NADPH + H+ (R01986, EC 1.2.1.3). Catalysed by aldehyde dehydrogenase (NAD+): A4E84_03710, A4E84_08555, A4E84_12050, A4E84_22605, A4E84_25380, A4E84_35915, A4E84_39590.
- 4-Aminobutyraldehyde <=> 4-Aminobutanoate. 4-Aminobutyraldehyde + NAD+ + H2O <=> 4-Aminobutanoate + NADH + H+ (R02549, EC 1.2.1.3). Catalysed by aldehyde dehydrogenase (NAD+): A4E84_03710, A4E84_08555, A4E84_12050, A4E84_22605, A4E84_25380, A4E84_35915, A4E84_39590.
- N-Methylputrescine <=> 1-Methylpyrrolinium. N-Methylputrescine + Oxygen + H+ <=> 1-Methylpyrrolinium + Hydrogen peroxide + Ammonia (R04027, EC 1.4.3.21). Catalysed by primary-amine oxidase: A4E84_31285.
- Putrescine <=> N-Acetylputrescine. Acetyl-CoA + Putrescine <=> CoA + N-Acetylputrescine (R01154, EC 2.3.1.57). Catalysed by diamine N-acetyltransferase: A4E84_18115.
- 3,4-Dihydroxymandelaldehyde <=> 3,4-Dihydroxyphenylethyleneglycol. 3,4-Dihydroxyphenylethyleneglycol + NAD+ <=> 3,4-Dihydroxymandelaldehyde + NADH + H+ (R04880, EC 1.1.1.1). Catalysed by S-(hydroxymethyl)glutathione dehydrogenase / alcohol dehydrogenase: A4E84_08550, A4E84_11955; alcohol dehydrogenase, propanol-preferring: A4E84_14410.
- Creatinine <=> N-Methylhydantoin. Creatinine + H2O <=> N-Methylhydantoin + Ammonia (R02922, EC 3.5.4.21). Catalysed by cytosine/creatinine deaminase: A4E84_24040; cytosine/creatinine deaminase: A4E84_23320.
- N-Methylhydantoin <=> N-Carbamoylsarcosine. ATP + N-Methylhydantoin + 2 H2O <=> ADP + Orthophosphate + N-Carbamoylsarcosine (R03187, EC 3.5.2.14). Catalysed by N-methylhydantoinase B: A4E84_33920.
- L-Glutamate 5-semialdehyde <=> L-Glutamate. L-Glutamate 5-semialdehyde + NAD+ + H2O <=> L-Glutamate + NADH + H+ (R00245, EC 1.2.1.88). Catalysed by 1-pyrroline-5-carboxylate dehydrogenase: A4E84_28250.
- Parapyruvate <=> Pyruvate. Parapyruvate <=> 2 Pyruvate (R00008, EC 4.1.3.17). Catalysed by 4-hydroxy-4-methyl-2-oxoglutarate aldolase: A4E84_18475.
- Arabinan <=> L-Arabinose. Arabinan + H2O <=> Arabinan + L-Arabinose (R01762, EC 3.2.1.55). Catalysed by alpha-L-arabinofuranosidase: A4E84_02970, A4E84_12610.
- Lactose <=> alpha-D-Glucose + D-Galactose. Lactose + H2O <=> alpha-D-Glucose + D-Galactose (R01678, EC 3.2.1.23). Catalysed by beta-galactosidase: A4E84_31655, A4E84_32975, A4E84_33195, A4E84_34200, A4E84_37750.
- Raffinose <=> Sucrose. Raffinose + H2O <=> D-Galactose + Sucrose (R01103, EC 3.2.1.22). Catalysed by alpha-galactosidase: A4E84_04785, A4E84_14775, A4E84_34815.
- Melibiose <=> D-Glucose. Melibiose + H2O <=> D-Galactose + D-Glucose (R01101, EC 3.2.1.22). Catalysed by alpha-galactosidase: A4E84_04785, A4E84_14775, A4E84_34815.
- D-Gal alpha 1->6D-Gal alpha 1->6D-Glucose <=> D-Galactose. D-Gal alpha 1->6D-Gal alpha 1->6D-Glucose + H2O <=> D-Galactose + Melibiose (R05549, EC 3.2.1.22). Catalysed by alpha-galactosidase: A4E84_04785, A4E84_14775, A4E84_34815.
- Raffinose <=> Stachyose. Stachyose + H2O <=> Raffinose + D-Galactose (R03634, EC 3.2.1.22). Catalysed by alpha-galactosidase: A4E84_04785, A4E84_14775, A4E84_34815.
- sn-Glycerol 3-phosphate <=> Glycerol. sn-Glycerol 3-phosphate + H2O <=> Glycerol + Orthophosphate (R00841, EC 3.1.3.21). Catalysed by glycerol-1-phosphatase: A4E84_09000.
- sn-Glycerol 3-phosphate <=> Glycerone phosphate. sn-Glycerol 3-phosphate + NAD+ <=> Glycerone phosphate + NADH + H+ (R00842, EC 1.1.1.94). Catalysed by glycerol-3-phosphate dehydrogenase (NAD(P)+): A4E84_28485.
- sn-Glycerol 3-phosphate <=> Glycerone phosphate. sn-Glycerol 3-phosphate + NADP+ <=> Glycerone phosphate + NADPH + H+ (R00844, EC 1.1.1.94). Catalysed by glycerol-3-phosphate dehydrogenase (NAD(P)+): A4E84_28485.
- sn-Glycerol 3-phosphate <=> Glycerol. ATP + Glycerol <=> ADP + sn-Glycerol 3-phosphate (R00847, EC 2.7.1.30). Catalysed by glycerol kinase: glpK (A4E84_06870), glpK (A4E84_08275).
- sn-Glycerol 3-phosphate <=> Glycerone phosphate. sn-Glycerol 3-phosphate + FAD <=> Glycerone phosphate + FADH2 (R00848, EC 1.1.5.3). Catalysed by glycerol-3-phosphate dehydrogenase: A4E84_08280, A4E84_24635, A4E84_39430.
- Acylglycerone phosphate <=> O-Alkylglycerone phosphate. Acylglycerone phosphate + Long-chain alcohol <=> O-Alkylglycerone phosphate + Long-chain acid anion (R04311, EC 2.5.1.26). Catalysed by alkyldihydroxyacetonephosphate synthase: A4E84_38835, A4E84_39440.
- 1,2-Diacyl-sn-glycerol <=> Phosphatidate. ATP + 1,2-Diacyl-sn-glycerol <=> ADP + Phosphatidate (R02240, EC 2.7.1.107). Catalysed by diacylglycerol kinase (ATP): A4E84_08130.
- N-Acetyl-D-glucosamine 6-phosphate <=> D-Glucosamine 6-phosphate. N-Acetyl-D-glucosamine 6-phosphate + H2O <=> D-Glucosamine 6-phosphate + Acetate (R02059, EC 3.5.1.25). Catalysed by N-acetylglucosamine-6-phosphate deacetylase: A4E84_18085.
- N-Acetyl-D-glucosamine 6-phosphate <=> N-Acetylmuramic acid 6-phosphate. (R)-Lactate + N-Acetyl-D-glucosamine 6-phosphate <=> N-Acetylmuramic acid 6-phosphate + H2O (R08555, EC 4.2.1.126). Catalysed by N-acetylmuramic acid 6-phosphate etherase: A4E84_17990.
- cis-4-Hydroxy-D-proline <=> 1-Pyrroline-4-hydroxy-2-carboxylate. cis-4-Hydroxy-D-proline + Oxygen <=> 1-Pyrroline-4-hydroxy-2-carboxylate + Hydrogen peroxide (R04221, EC 1.4.3.3). Catalysed by D-amino-acid oxidase: A4E84_34650.
- 1-Aminocyclopropane-1-carboxylate <=> 2-Oxobutanoate. 1-Aminocyclopropane-1-carboxylate + H2O <=> 2-Oxobutanoate + Ammonia (R00997, EC 3.5.99.7). Catalysed by 1-aminocyclopropane-1-carboxylate deaminase: A4E84_26940.
- Lactosylceramide <=> Globotriaosylceramide. H2O + Globotriaosylceramide <=> D-Galactose + Lactosylceramide (R05961, EC 3.2.1.22). Catalysed by alpha-galactosidase: A4E84_04785, A4E84_14775, A4E84_34815.
- Globotriaosylceramide <=> Globoside. H2O + Globoside <=> N-Acetyl-D-galactosamine + Globotriaosylceramide (R05963, EC 3.2.1.52). Catalysed by hexosaminidase: A4E84_14685, A4E84_15480, A4E84_25150.
- GM3 <=> GM2. GM2 + H2O <=> GM3 + N-Acetyl-D-galactosamine (R06004, EC 3.2.1.52). Catalysed by hexosaminidase: A4E84_14685, A4E84_15480, A4E84_25150.
- Pectate <=> 4-(4-Deoxy-alpha-D-gluc-4-enuronosyl)-D-galacturonate. Pectate <=> 4-(4-Deoxy-alpha-D-gluc-4-enuronosyl)-D-galacturonate + Pectate (R02361, EC 4.2.2.2). Catalysed by pectate lyase: A4E84_08330, A4E84_09515, A4E84_09530, A4E84_09565; pectate lyase: A4E84_05215, A4E84_09495.
- CDP-diacylglycerol <=> Phosphatidylglycerophosphate. CDP-diacylglycerol + sn-Glycerol 3-phosphate <=> CMP + Phosphatidylglycerophosphate (R01801, EC 2.7.8.5). Catalysed by CDP-diacylglycerol---glycerol-3-phosphate 3-phosphatidyltransferase: A4E84_29390.
- CDP-diacylglycerol + Phosphatidylglycerol <=> Cardiolipin. Phosphatidylglycerol + CDP-diacylglycerol <=> Cardiolipin + CMP (R02030, EC 2.7.8.41). Catalysed by cardiolipin synthase (CMP-forming): A4E84_06800.
- Cardiolipin <=> Phosphatidylglycerol. 2 Phosphatidylglycerol <=> Cardiolipin + Glycerol (R07390, EC 2.7.8.-). Catalysed by cardiolipin synthase A/B: A4E84_16025.
- D-Glucose 6-phosphate <=> D-Glucose. ATP + D-Glucose <=> ADP + D-Glucose 6-phosphate (R00299, EC 2.7.1.2). Catalysed by glucokinase: A4E84_05025, A4E84_10975, A4E84_18080, A4E84_32435.
- D-Glucose 6-phosphate <=> D-Fructose 6-phosphate (R00771, EC 5.3.1.9). Catalysed by glucose-6-phosphate isomerase: A4E84_09890, A4E84_34085.
- D-Glucose 6-phosphate <=> 1D-myo-Inositol 3-phosphate (R07324, EC 5.5.1.4). Catalysed by myo-inositol-1-phosphate synthase: A4E84_19980, A4E84_33790.
- D-Ornithine <=> 5-Amino-2-oxopentanoic acid. D-Ornithine + H2O + Oxygen <=> 5-Amino-2-oxopentanoic acid + Ammonia + Hydrogen peroxide (R02457, EC 1.4.3.3). Catalysed by D-amino-acid oxidase: A4E84_34650.
- D-Ornithine <=> D-Arginine. D-Arginine + H2O <=> D-Ornithine + Urea (R02458, EC 3.5.3.10). Catalysed by guanidinobutyrase / D-arginase: A4E84_14605.
- Lactosylceramide <=> Glucosylceramide. Lactosylceramide + H2O <=> Glucosylceramide + D-Galactose (R03355, EC 3.2.1.23). Catalysed by beta-galactosidase: A4E84_31655, A4E84_32975, A4E84_33195, A4E84_34200, A4E84_37750.
- Lactosylceramide sulfate <=> Gangliotriaosylceramide-II3 sulfate. Gangliotriaosylceramide-II3 sulfate + H2O <=> Lactosylceramide sulfate + N-Acetyl-D-galactosamine (R12963, EC 3.2.1.52). Catalysed by hexosaminidase: A4E84_14685, A4E84_15480, A4E84_25150.
- Glutathione <=> Cys-Gly. Glutathione + H2O <=> Cys-Gly + L-Glutamate (R00494, EC 3.4.19.13). Catalysed by gamma-glutamyltranspeptidase / glutathione hydrolase: A4E84_33035, A4E84_33105.
- Cys-Gly <=> Glycine + L-Cysteine. Cys-Gly + H2O <=> L-Cysteine + Glycine (R00899, EC 3.4.11.1, 3.4.11.2). Catalysed by leucyl aminopeptidase: A4E84_11280; aminopeptidase N: A4E84_10415, A4E84_13905, A4E84_13950.
- Glutathione <=> (5-L-Glutamyl)-L-amino acid. Glutathione + L-Amino acid <=> Cys-Gly + (5-L-Glutamyl)-L-amino acid (R01262, EC 2.3.2.2). Catalysed by gamma-glutamyltranspeptidase / glutathione hydrolase: A4E84_33035, A4E84_33105.
- R-S-Glutathione <=> R-S-Cysteinylglycine. R-S-Glutathione + H2O <=> R-S-Cysteinylglycine + L-Glutamate (R03916, EC 2.3.2.2). Catalysed by gamma-glutamyltranspeptidase / glutathione hydrolase: A4E84_33035, A4E84_33105.
- R-S-Cysteinylglycine <=> S-Substituted L-cysteine. R-S-Cysteinylglycine + H2O <=> S-Substituted L-cysteine + Glycine (R04951, EC 3.4.11.1, 3.4.11.2). Catalysed by leucyl aminopeptidase: A4E84_11280; aminopeptidase N: A4E84_10415, A4E84_13905, A4E84_13950.
- Glutathione disulfide <=> Glutathione. Hydrogen peroxide + 2 Glutathione <=> Glutathione disulfide + 2 H2O (R00274, EC 1.11.1.9). Catalysed by glutathione peroxidase: A4E84_17220.
- L-Fuculose 1-phosphate <=> Glycerone phosphate. L-Fuculose 1-phosphate <=> Glycerone phosphate + (S)-Lactaldehyde (R02262, EC 4.1.2.17). Catalysed by L-fuculose-phosphate aldolase: A4E84_09305.
- L-Fucose <=> L-Fucono-1,5-lactone. L-Fucose + NAD+ <=> L-Fucono-1,5-lactone + NADH + H+ (R08926, EC 1.1.1.122). Catalysed by D-threo-aldose 1-dehydrogenase: A4E84_35635.
- L-Fucono-1,5-lactone <=> L-Fuconate. L-Fucono-1,5-lactone + H2O <=> L-Fuconate (R10689, EC 3.1.1.120). Catalysed by L-fucono-1,5-lactonase: A4E84_35645.
- Nitroalkane <=> Nitrite. Ethylnitronate + Oxygen + Reduced FMN <=> Acetaldehyde + Nitrite + FMN + H2O (R00025, EC 1.13.12.16). Catalysed by nitronate monooxygenase: A4E84_13370, A4E84_21285.
- Peptide <=> L-Proline. Peptide + H2O <=> L-Proline + Peptide (R00135, EC 3.4.11.5). Catalysed by proline iminopeptidase: A4E84_21135.
- 4-Carboxy-4-hydroxy-2-oxoadipate <=> Oxaloacetate. 4-Carboxy-4-hydroxy-2-oxoadipate <=> Oxaloacetate + Pyruvate (R00350, EC 4.1.3.17). Catalysed by 4-hydroxy-4-methyl-2-oxoglutarate aldolase: A4E84_18475.
- 4-Hydroxy-2-oxoglutarate <=> Glyoxylate. 4-Hydroxy-2-oxoglutarate <=> Pyruvate + Glyoxylate (R00470, EC 4.1.3.42). Catalysed by 2-dehydro-3-deoxyphosphogluconate aldolase / (4S)-4-hydroxy-2-oxoglutarate aldolase: A4E84_11925.
- ITP <=> IMP. ITP + H2O <=> IMP + Diphosphate (R00720, EC 3.6.1.66). Catalysed by XTP/dITP diphosphohydrolase: A4E84_15270.
- ITP <=> IDP. ATP + IDP <=> ADP + ITP (R00722, EC 2.7.4.6). Catalysed by nucleoside-diphosphate kinase: A4E84_13680.
- Ethanol <=> Acetaldehyde. Ethanol + NADP+ <=> Acetaldehyde + NADPH + H+ (R00746, EC 1.1.1.2). Catalysed by alcohol dehydrogenase (NADP+): A4E84_25500.
- Ethanol <=> Acetaldehyde. Ethanol + NAD+ <=> Acetaldehyde + NADH + H+ (R00754, EC 1.1.1.1). Catalysed by S-(hydroxymethyl)glutathione dehydrogenase / alcohol dehydrogenase: A4E84_08550, A4E84_11955; alcohol dehydrogenase, propanol-preferring: A4E84_14410.
- Dolichyl phosphate D-mannose <=> GDP-mannose + Dolichyl phosphate. GDP-mannose + Dolichyl phosphate <=> GDP + Dolichyl phosphate D-mannose (R01009, EC 2.4.1.83). Catalysed by dolichol-phosphate mannosyltransferase: A4E84_07020, A4E84_25630.
- D-Ribose <=> D-Ribose 5-phosphate. ATP + D-Ribose <=> ADP + D-Ribose 5-phosphate (R01051, EC 2.7.1.15). Catalysed by ribokinase: A4E84_14445.
- Butanal <=> Butanoyl-CoA. Butanal + CoA + NAD+ <=> Butanoyl-CoA + NADH + H+ (R01172, EC 1.2.1.10). Catalysed by acetaldehyde dehydrogenase: A4E84_36450.
- 5-Methylcytosine <=> Thymine. 5-Methylcytosine + H2O <=> Thymine + Ammonia (R01411, EC 3.5.4.1). Catalysed by cytosine/creatinine deaminase: A4E84_24040; cytosine/creatinine deaminase: A4E84_23320.
- 1,4-beta-D-Xylan <=> D-Xylose. D-Xylose + 1,4-beta-D-Xylan <=> 1,4-beta-D-Xylan + H2O (R01433, EC 3.2.1.37). Catalysed by xylan 1,4-beta-xylosidase: A4E84_31480, A4E84_36645, A4E84_38415.
- D-Xylose <=> D-Xylulose (R01432, EC 5.3.1.5). Catalysed by xylose isomerase: A4E84_05835.
- D-Xylose <=> Xylitol. Xylitol + Oxygen <=> D-Xylose + Hydrogen peroxide (R07152, EC 1.1.3.41). Catalysed by alditol oxidase: A4E84_31690.
- Cob(I)alamin <=> Cobamide coenzyme. ATP + Cob(I)alamin <=> Triphosphate + Cobamide coenzyme (R01492, EC 2.5.1.17). Catalysed by cob(I)alamin adenosyltransferase: A4E84_27470; cob(I)alamin adenosyltransferase: A4E84_09340.
- Deoxycytidine <=> dCMP. dCMP + H2O <=> Deoxycytidine + Orthophosphate (R01664, EC 3.1.3.5). Catalysed by 5'-nucleotidase: A4E84_00240, A4E84_18675; 5'-nucleotidase: A4E84_15015.
- Pyridoxal <=> Pyridoxine. Pyridoxine + NADP+ <=> Pyridoxal + NADPH + H+ (R01708, EC 1.1.1.65). Catalysed by pyridoxine 4-dehydrogenase: A4E84_02575, A4E84_38280.
- Pyridoxal <=> Pyridoxamine. Pyridoxamine + H2O + Oxygen <=> Pyridoxal + Ammonia + Hydrogen peroxide (R01710, EC 1.4.3.5). Catalysed by pyridoxamine 5'-phosphate oxidase: A4E84_17475, A4E84_17650.
- Pyridoxal <=> Pyridoxine. Pyridoxine + Oxygen <=> Pyridoxal + Hydrogen peroxide (R01711, EC 1.4.3.5). Catalysed by pyridoxamine 5'-phosphate oxidase: A4E84_17475, A4E84_17650.
- (R)-S-Lactoylglutathione <=> (R)-Lactate. (R)-S-Lactoylglutathione + H2O <=> Glutathione + (R)-Lactate (R01736, EC 3.1.2.6). Catalysed by hydroxyacylglutathione hydrolase: A4E84_02835, A4E84_07410.
- Quinate <=> 3-Dehydroquinate. Quinate + NAD+ <=> 3-Dehydroquinate + NADH + H+ (R01872, EC 1.1.1.24). Catalysed by quinate/shikimate dehydrogenase (NAD+): A4E84_34060.
- O-Acetyl-L-homoserine <=> L-Homocysteine. O-Acetyl-L-homoserine + Thiosulfate + Thioredoxin + H+ <=> L-Homocysteine + Sulfite + Thioredoxin disulfide + Acetate (R02026). Catalysed by cystathionine gamma-synthase: A4E84_25540.
- Imidazole-4-acetaldehyde <=> Imidazole-4-acetate. Imidazole-4-acetaldehyde + NAD+ + H2O <=> Imidazole-4-acetate + NADH + H+ (R04065, EC 1.2.1.3). Catalysed by aldehyde dehydrogenase (NAD+): A4E84_03710, A4E84_08555, A4E84_12050, A4E84_22605, A4E84_25380, A4E84_35915, A4E84_39590.
- Mannitol <=> D-Mannitol 1-phosphate. D-Mannitol 1-phosphate + H2O <=> Mannitol + Orthophosphate (R02167, EC 3.1.3.22). Catalysed by mannitol-1-/sugar-/sorbitol-6-phosphatase: A4E84_07740, A4E84_12220, A4E84_15440.
- Nicotinamide-beta-riboside <=> Nicotinamide. Nicotinamide-beta-riboside + Orthophosphate <=> Nicotinamide + alpha-D-Ribose 1-phosphate (R02294, EC 2.4.2.1). Catalysed by purine-nucleoside phosphorylase: A4E84_25400.
- Nicotinamide-beta-riboside <=> Nicotinamide D-ribonucleotide. Nicotinamide D-ribonucleotide + H2O <=> Nicotinamide-beta-riboside + Orthophosphate (R02323, EC 3.1.3.5). Catalysed by 5'-nucleotidase: A4E84_00240, A4E84_18675; 5'-nucleotidase: A4E84_15015.
- Nicotinamide D-ribonucleotide <=> NAD+. NAD+ + H2O <=> AMP + Nicotinamide D-ribonucleotide (R00103, EC 3.6.1.22). Catalysed by NAD+ diphosphatase: A4E84_26595.
